One subsystem of modelPP_Glucoseoxidase (edkerk/pcSecYeastSpecies), a genome-scale metabolic model of Komagataella phaffii GS115: 3 reactions.
The model file names no subsystems; reactions are grouped by the subsystem or pathway that their identifiers have in BiGG, VMH, KEGG or MetaCyc, so a group may be only a fragment of its pathway.

- H+ + 5-amino-1-(5-phospho-D-ribosyl)imidazole -> Phosphate + 4-Amino-5-hydroxymethyl-2-methylpyrimidine + Glycolaldehyde in the cytoplasm. 4-amino-5-hydroxymethyl-2-methylpyrimidine synthetase, no gene assigned.
- H2O + Thiamin monophosphate -> Phosphate + Thiamine in the cytoplasm. thiamin phosphatase (EC 3.1.3.2), no gene assigned.
- H2O + Thiamine -> H+ + 4-Methyl-5-(2-hydroxyethyl)-thiazole + 4-Amino-5-hydroxymethyl-2-methylpyrimidine in the cytoplasm. thiaminase (EC 3.5.99.2), no gene assigned.

Subsystem: Thiamine metabolism